One subsystem of SRR9220704.asm1 (Gibbons-Lab/2021_microbiome_course_data), a genome-scale metabolic model of an organism or community that the file does not name: 159 reactions and 182 genes.
The model file names no subsystems; reactions are grouped by the subsystem or pathway that their identifiers have in BiGG, VMH, KEGG or MetaCyc, so a group may be only a fragment of its pathway.

1. P-aminobenzoyl-glutamate hydrolase
   4-aminobenzoyl-glutamate + H2O ⇌ 4-Aminobenzoate + L-Glutamate  (cytosol)
   Genes: k141_208_80 and k141_208_81

2. Dihydropteroate synthase, EC 2.5.1.15
   4-Aminobenzoate + 6-hydroxymethyl-dihydropterin pyrophosphate → Dihydropteroate + Diphosphate  (cytosol)
   Genes: k141_87_46

3. Dihydrofolate synthase, EC 6.3.2.12, 6.3.2.17
   ATP + Dihydropteroate + L-Glutamate → ADP + 7,8-Dihydrofolate + H+ + Phosphate  (cytosol)
   Genes: k141_117_130

4. Dihydrofolate reductase, EC 1.5.1.3
   7,8-Dihydrofolate + H+ + NADPH ⇌ NADP+ + 5,6,7,8-Tetrahydrofolate  (cytosol)
   Genes: k141_133_6 or k141_22_63 or k141_269_47 or k141_270_23 or k141_87_46

5. Gamma-glutamylcysteine synthetase, EC 6.3.2.2
   ATP + L-Cysteine + L-Glutamate → ADP + Gamma-L-Glutamyl-L-cysteine + H+ + Phosphate  (cytosol)
   Genes: k141_86_32

6. Glutathione synthetase, EC 6.3.2.3
   ATP + Gamma-L-Glutamyl-L-cysteine + Glycine → ADP + Reduced glutathione + H+ + Phosphate  (cytosol)
   Genes: k141_21_26

7. Formaldehyde glutathione ligase (spontaneous), EC 4.4.1.22
   Formaldehyde + Reduced glutathione ⇌ Hydroxymethylglutathione  (cytosol)
   Genes: none (spontaneous)

8. Formaldehyde dehydrogenase, EC 1.1.1.284
   Hydroxymethylglutathione + NAD+ ⇌ S-Formylglutathione + H+ + NADH  (cytosol)
   Genes: k141_266_15

9. S-Formylglutathione hydralase, EC 3.1.2.12
   S-Formylglutathione + H2O → Formate + Reduced glutathione + H+  (cytosol)
   Genes: k141_225_21 or k141_266_14

10. Glutathione oxidoreductase, EC 1.8.1.7
   Oxidized glutathione + H+ + NADPH ⇌ 2 Reduced glutathione + NADP+  (cytosol)
   Genes: k141_180_175 or k141_260_53 or k141_7_69 or (k141_180_175 and k141_204_41)

11. Glutamyl-tRNA synthetase, EC 6.1.1.17, 6.1.1.24
   ATP + L-Glutamate + TRNA (Glu) → AMP + L-Glutamyl-tRNA(Glu) + Diphosphate  (cytosol)
   Genes: k141_228_34 or k141_270_1

12. Glutamyl-tRNA reductase, EC 1.2.1.70
   L-Glutamyl-tRNA(Glu) + H+ + NADPH → L-Glutamate 1-semialdehyde + NADP+ + TRNA (Glu)  (cytosol)
   Genes: k141_110_7

13. Glutamate-1-semialdehyde aminotransferase, EC 5.4.3.8
   L-Glutamate 1-semialdehyde ⇌ 5-Amino-4-oxopentanoate  (cytosol)
   Genes: k141_28_21

14. Porphobilinogen synthase, EC 4.2.1.24
   2 5-Amino-4-oxopentanoate → 2 H2O + H+ + Porphobilinogen  (cytosol)
   Genes: k141_266_24

15. Hydroxymethylbilane synthase, EC 2.5.1.61, 4.3.1.8
   H2O + 4 Porphobilinogen → Hydroxymethylbilane + 4 Ammonium  (cytosol)
   Genes: k141_90_38

16. Uroporphyrinogen-III synthase, EC 4.2.1.75
   Hydroxymethylbilane → H2O + Uroporphyrinogen III  (cytosol)
   Genes: k141_180_31 or k141_90_37

17. Uroporphyrinogen methyltransferase, EC 2.1.1.107
   2 S-Adenosyl-L-methionine + Uroporphyrinogen III → 2 S-Adenosyl-L-homocysteine + Dihydrosirohydrochlorin + H+  (cytosol)
   Genes: k141_180_31 or k141_90_36

18. Sirohydrochlorin dehydrogenase (NAD), EC 1.3.1.76
   Dihydrosirohydrochlorin + NAD+ → H+ + NADH + Sirohydrochlorin  (cytosol)
   Genes: k141_180_31

19. Sirohydrochlorin ferrochelatase, EC 4.99.1.4
   Fe2+ + Sirohydrochlorin → 3 H+ + Siroheme  (cytosol)
   Genes: k141_180_31

20. Uroporphyrinogen decarboxylase (uroporphyrinogen III), EC 4.1.1.37
   4 H+ + Uroporphyrinogen III → 4 CO2 + Coproporphyrinogen III  (cytosol)
   Genes: k141_147_18

21. Coproporphyrinogen oxidase (O2 required), EC 1.3.3.3
   Coproporphyrinogen III + 2 H+ + O2 → 2 CO2 + 2 H2O + Protoporphyrinogen IX  (cytosol)
   Genes: k141_21_18 or k141_270_33 or (k141_21_18 and k141_236_33)

22. Protoporphyrinogen oxidase (aerobic), EC 1.3.3.4
   1.5 O2 + Protoporphyrinogen IX → 3 H2O + Protoporphyrin  (cytosol)
   Genes: k141_110_5 or k141_90_95

23. Ferrochelatase, EC 4.99.1.1
   Fe2+ + Protoporphyrin → 2 H+ + Protoheme  (cytosol)
   Genes: k141_202_115 or k141_270_28 or k141_279_5

24. Heme O synthase, EC 2.5.1.-
   Farnesyl diphosphate + H2O + Protoheme → Heme O C49H56FeN4O5 + Diphosphate  (cytosol)
   Genes: k141_41_16

25. Protoporphyrinogen oxidase (anaerobic), EC 1.3.3.4
   3 Fumarate + Protoporphyrinogen IX → Protoporphyrin + 3 Succinate  (cytosol)
   Genes: k141_90_95

26. Oxygen Independent coproporphyrinogen-III oxidase, EC 1.3.98.3, 1.3.99.22
   2 S-Adenosyl-L-methionine + Coproporphyrinogen III → 2 CO2 + 2 5'-Deoxyadenosine + 2 L-Methionine + Protoporphyrinogen IX  (cytosol)
   Genes: k141_21_18 or k141_236_33

27. 5'-deoxyadenosine nuclosidase
   5'-Deoxyadenosine + H2O → 5'-deoxyribose + Adenine  (cytosol)
   Genes: k141_28_26

28. O-Phospho-4-hydroxy-L-threonine:2-oxoglutarate aminotransferase, EC 2.6.1.52
   L-Glutamate + 2-Oxo-3-hydroxy-4-phosphobutanoate ⇌ 2-Oxoglutarate + O-Phospho-4-hydroxy-L-threonine  (cytosol)
   Genes: k141_49_2

29. 2-oxoglutarate decarboxylase, EC 4.1.1.71
   2-Oxoglutarate + H+ + Thiamine diphosphate → CO2 + Succinate semialdehyde-thiamin diphosphate anion  (cytosol)
   Genes: k141_117_80

30. 2-succinyl-6-hydroxy-2,4-cyclohexadiene 1-carboxylate synthase
   Isochorismate + Succinate semialdehyde-thiamin diphosphate anion → 2-Succinyl-6-hydroxy-2,4-cyclohexadiene-1-carboxylate + Pyruvate + Thiamine diphosphate  (cytosol)
   Genes: k141_117_80

31. O-succinylbenzoate-CoA synthase, EC 4.2.1.113
   2-Succinyl-6-hydroxy-2,4-cyclohexadiene-1-carboxylate → H2O + O-Succinylbenzoate  (cytosol)
   Genes: k141_117_41 or k141_117_77

32. O-succinylbenzoate-CoA ligase, EC 6.2.1.26
   ATP + CoA + O-Succinylbenzoate → AMP + Diphosphate + O-Succinylbenzoyl-CoA  (cytosol)
   Genes: k141_117_76 or k141_22_74

33. 1,4-dihydroxy-2-napthoyl-CoA synthase
   H+ + O-Succinylbenzoyl-CoA → 1,4-dihydroxy-2-napthoyl-CoA + H2O  (cytosol)
   Genes: k141_117_78

34. 1,4-dihydroxy-2-napthoyl-CoA thioesterase
   1,4-dihydroxy-2-napthoyl-CoA + H2O → CoA + 1,4-Dihydroxy-2-naphthoate + H+  (cytosol)
   Genes: k141_203_139 or k141_204_10

35. 1,4-dihydroxy-2-naphthoate octaprenyltransferase
   1,4-Dihydroxy-2-naphthoate + All-trans-Octaprenyl diphosphate → 2-Demethylmenaquinone 8 + CO2 + H+ + Diphosphate  (cytosol)
   Genes: k141_206_16

36. S-adenosylmethione:2-demethylmenaquinone methyltransferase
   2-Demethylmenaquinone 8 + S-Adenosyl-L-methionine → S-Adenosyl-L-homocysteine + H+ + Menaquinone 8  (cytosol)
   Genes: k141_90_80

37. L-aspartate oxidase
   L-Aspartate + Menaquinone 8 → H+ + Iminoaspartate + Menaquinol 8  (cytosol)
   Genes: k141_281_55

38. Quinolinate synthase, EC 2.5.1.72
   Dihydroxyacetone phosphate + Iminoaspartate → 2 H2O + Phosphate + Quinolinate  (cytosol)
   Genes: k141_203_132

39. Nicotinate-nucleotide diphosphorylase (carboxylating), EC 2.4.2.19
   2 H+ + 5-Phospho-alpha-D-ribose 1-diphosphate + Quinolinate → CO2 + Nicotinate D-ribonucleotide + Diphosphate  (cytosol)
   Genes: k141_22_5

40. 1,4-dihydroxy-2-naphthoate octaprenyltransferase, EC 2.5.1.74
   1,4-Dihydroxy-2-naphthoate + H+ + All-trans-Octaprenyl diphosphate → 2-Demethylmenaquinol 8 + CO2 + Diphosphate  (cytosol)
   Genes: k141_7_34 or k141_86_85

41. S-adenosylmethione:2-demthylmenaquinole methyltransferase (menaquinone 8), EC 2.1.1.163
   2-Demethylmenaquinol 8 + S-Adenosyl-L-methionine → S-Adenosyl-L-homocysteine + H+ + Menaquinol 8  (cytosol)
   Genes: k141_90_80

42. Naphthoate synthase, EC 4.1.3.36
   O-Succinylbenzoyl-CoA → CoA + 1,4-Dihydroxy-2-naphthoate  (cytosol)
   Genes: k141_117_78 or k141_22_75

43. 1-deoxy-D-xylulose 5-phosphate synthase, EC 2.2.1.7
   Glyceraldehyde 3-phosphate + H+ + Pyruvate → CO2 + 1-deoxy-D-xylulose 5-phosphate  (cytosol)
   Genes: k141_41_27

44. 1-deoxy-D-xylulose reductoisomerase, EC 1.1.1.267
   1-deoxy-D-xylulose 5-phosphate + H+ + NADPH → 2-C-methyl-D-erythritol 4-phosphate + NADP+  (cytosol)
   Genes: k141_28_38

45. 2-C-methyl-D-erythritol 4-phosphate cytidylyltransferase, EC 2.7.7.60
   2-C-methyl-D-erythritol 4-phosphate + CTP + H+ → 4-(cytidine 5'-diphospho)-2-C-methyl-D-erythritol + Diphosphate  (cytosol)
   Genes: k141_86_92 or k141_86_93

46. 4-(cytidine 5'-diphospho)-2-C-methyl-D-erythritol kinase, EC 2.7.1.148
   4-(cytidine 5'-diphospho)-2-C-methyl-D-erythritol + ATP → 2-phospho-4-(cytidine 5'-diphospho)-2-C-methyl-D-erythritol + ADP + H+  (cytosol)
   Genes: k141_110_9

47. 2-C-methyl-D-erythritol 2,4-cyclodiphosphate synthase, EC 4.6.1.12
   2-phospho-4-(cytidine 5'-diphospho)-2-C-methyl-D-erythritol → 2-C-methyl-D-erythritol 2,4-cyclodiphosphate + CMP  (cytosol)
   Genes: k141_86_92

48. 2C-methyl-D-erythritol 2,4 cyclodiphosphate dehydratase
   2-C-methyl-D-erythritol 2,4-cyclodiphosphate + NADH → 1-hydroxy-2-methyl-2-(E)-butenyl 4-diphosphate + H2O + NAD+  (cytosol)
   Genes: k141_141_62

49. 1-hydroxy-2-methyl-2-(E)-butenyl 4-diphosphate reductase (dmpp), EC 1.17.1.2
   1-hydroxy-2-methyl-2-(E)-butenyl 4-diphosphate + H+ + NADH → Dimethylallyl diphosphate + H2O + NAD+  (cytosol)
   Genes: k141_17_3 or k141_22_82

50. Dimethylallyltranstransferase, EC 2.5.1.1
   Dimethylallyl diphosphate + Isopentenyl diphosphate → Geranyl diphosphate + Diphosphate  (cytosol)
   Genes: k141_41_26 or k141_87_36

51. Geranyltranstransferase, EC 2.5.1.10
   Geranyl diphosphate + Isopentenyl diphosphate → Farnesyl diphosphate + Diphosphate  (cytosol)
   Genes: k141_28_39 or k141_41_26 or k141_87_36

52. Octaprenyl pyrophosphate synthase, EC 2.5.1.90
   Farnesyl diphosphate + 5 Isopentenyl diphosphate → All-trans-Octaprenyl diphosphate + 5 Diphosphate  (cytosol)
   Genes: k141_87_36

53. Hydroxybenzoate octaprenyltransferase, EC 2.5.1.39
   4-Hydroxybenzoate + All-trans-Octaprenyl diphosphate → 3-Octaprenyl-4-hydroxybenzoate + Diphosphate  (cytosol)
   Genes: k141_206_16

54. Octaprenyl-hydroxybenzoate decarboxylase, EC 4.1.1.98
   3-Octaprenyl-4-hydroxybenzoate + H+ → 2-Octaprenylphenol + CO2  (cytosol)
   Genes: k141_117_126 or k141_86_85 or k141_90_88 or (k141_117_126 and k141_90_88)

55. 2-Octaprenylphenol hydroxylase
   2-Octaprenylphenol + 0.5 O2 → 2-Octaprenyl-6-hydroxyphenol  (cytosol)
   Genes: k141_90_82

56. 2-Octaprenylphenol hydroxylase (NADPH)
   2-Octaprenylphenol + H+ + NADPH + O2 → 2-Octaprenyl-6-hydroxyphenol + H2O + NADP+  (cytosol)
   Genes: k141_115_20

57. Undecaprenyl diphosphate synthase, EC 2.5.1.31
   Farnesyl diphosphate + 8 Isopentenyl diphosphate + H+ → 8 Diphosphate + Undecaprenyl diphosphate  (cytosol)
   Genes: k141_28_39 or (k141_28_39 and k141_87_36)

58. Isopentenyl-diphosphate D-isomerase, EC 5.3.3.2
   Isopentenyl diphosphate ⇌ Dimethylallyl diphosphate  (cytosol)
   Genes: k141_115_36 or k141_260_58

59. 1-hydroxy-2-methyl-2-(E)-butenyl 4-diphosphate reductase (ipdp), EC 1.17.1.2
   1-hydroxy-2-methyl-2-(E)-butenyl 4-diphosphate + H+ + NADH → H2O + Isopentenyl diphosphate + NAD+  (cytosol)
   Genes: k141_17_3 or k141_22_82

60. Pyridoxine 5'-phosphate synthase
   1-deoxy-D-xylulose 5-phosphate + NAD+ + O-Phospho-4-hydroxy-L-threonine → CO2 + 2 H2O + H+ + NADH + Pyridoxine 5'-phosphate + Phosphate  (cytosol)
   Genes: k141_22_57 or (k141_22_57 and k141_281_45)

61. Pyridoxine 5'-phosphate oxidase, EC 1.4.3.5
   O2 + Pyridoxine 5'-phosphate → Hydrogen peroxide + Pyridoxal 5'-phosphate  (cytosol)
   Genes: k141_204_58

62. D-alanine transaminase
   D-Alanine + Pyridoxal 5'-phosphate → Pyridoxamine 5'-phosphate + Pyruvate  (cytosol)
   Genes: k141_203_6 or k141_281_32 or (k141_203_6 and k141_281_32)

63. Pyridoxamine 5'-phosphate oxidase, EC 1.4.3.5
   H2O + O2 + Pyridoxamine 5'-phosphate → Hydrogen peroxide + Ammonium + Pyridoxal 5'-phosphate  (cytosol)
   Genes: k141_204_58

64. Alanine transaminase
   L-Alanine + Pyridoxal 5'-phosphate → Pyridoxamine 5'-phosphate + Pyruvate  (cytosol)
   Genes: k141_203_6 or k141_281_32 or (k141_203_6 and k141_281_32)

65. Pyridoxal 5-phosphate phosphatase, EC 3.1.3.74
   H2O + Pyridoxal 5'-phosphate → Phosphate + Pyridoxal  (cytosol)
   Genes: k141_203_116 or k141_211_15 or k141_228_29 or k141_90_58

66. Pyridoxal kinase, EC 2.7.1.35
   ATP + Pyridoxal → ADP + H+ + Pyridoxal 5'-phosphate  (cytosol)
   Genes: k141_204_60 or k141_270_16

67. Pyridoxine 5-phosphate phosphatase, EC 3.1.3.74
   H2O + Pyridoxine 5'-phosphate → Phosphate + Pyridoxine  (cytosol)
   Genes: k141_203_116

68. Pyridoxine kinase, EC 2.7.1.35
   ATP + Pyridoxine → ADP + H+ + Pyridoxine 5'-phosphate  (cytosol)
   Genes: k141_204_60 or k141_270_16

69. Thiazole phosphate synthesis
   ATP + L-Cysteine + 1-deoxy-D-xylulose 5-phosphate + L-Tyrosine → 4-Hydroxy-benzyl alcohol + 4-Methyl-5-(2-phosphoethyl)-thiazole + L-Alanine + AMP + CO2 + H2O + H+ + Diphosphate  (cytosol)
   Genes: k141_147_11 or k141_203_53 or k141_204_16 or k141_281_9 or k141_41_30 or (k141_147_13 and k141_204_16) or (k141_147_13 and k141_281_9) or (k141_147_13 and k141_41_24) or (k141_203_53 and k141_204_16) or (k141_203_53 and k141_281_9) or (k141_147_11 and k141_281_9 and k141_41_24) or (k141_147_10 and k141_147_11 and k141_147_13 and k141_281_9 and k141_41_24) or (k141_147_10 and k141_147_11 and k141_147_13 and k141_41_23 and k141_41_24) or (k141_147_10 and k141_147_11 and k141_147_12 and k141_147_13 and k141_281_9 and k141_41_24)

70. Thiamine-phosphate diphosphorylase, EC 2.5.1.3
   2-Methyl-4-amino-5-hydroxymethylpyrimidine diphosphate + 4-Methyl-5-(2-phosphoethyl)-thiazole + H+ → Diphosphate + Thiamin monophosphate  (cytosol)
   Genes: k141_147_14 or k141_231_6

71. Thiamine-phosphate kinase, EC 2.7.4.16
   ATP + Thiamin monophosphate → ADP + Thiamine diphosphate  (cytosol)
   Genes: k141_41_24 or k141_41_30

72. Thiamin pyrophosphatase, EC 3.6.1.-, 3.6.1.15
   H2O + Thiamine diphosphate → H+ + Phosphate + Thiamin monophosphate  (cytosol)
   Genes: k141_202_10 or k141_21_19

73. Biotin synthase (ala-L producing)
   L-Cysteine + Dethiobiotin ⇌ L-Alanine + Biotin + 2 H+  (cytosol)
   Genes: k141_203_106

74. Biotin synthase, EC 2.8.1.6
   Dethiobiotin + 2 Sulfur ⇌ Biotin + Hydrogen sulfide  (cytosol)
   Genes: k141_203_106

75. 2-succinyl-5-enolpyruvyl-6-hydroxy-3-cyclohexene-1-carboxylate synthase, EC 2.2.1.9
   2-Oxoglutarate + H+ + Isochorismate → 2-succinyl-5-enolpyruvyl-6-hydroxy-3-cyclohexene-1-carboxylate + CO2  (cytosol)
   Genes: k141_117_80

76. 2-succinyl-6-hydroxy-2,4-cyclohexadiene 1-carboxylate synthase, EC 4.2.99.20
   2-succinyl-5-enolpyruvyl-6-hydroxy-3-cyclohexene-1-carboxylate → 2-Succinyl-6-hydroxy-2,4-cyclohexadiene-1-carboxylate + Pyruvate  (cytosol)
   Genes: k141_117_79 or k141_117_80

77. 4-Hydroxy-L-threonine synthase, EC 4.2.3.1
   H2O + O-Phospho-4-hydroxy-L-threonine → 4-Hydroxy-L-threonine + Phosphate  (cytosol)
   Genes: k141_137_6

78. 4-Hydroxy-L-threonine kinase, EC 2.7.1
   4-Hydroxy-L-threonine + ATP → ADP + H+ + O-Phospho-4-hydroxy-L-threonine  (cytosol)
   Genes: k141_137_7

79. 4-amino-4-deoxychorismate synthase, EC 2.6.1.85
   Chorismate + L-Glutamine → 4-amino-4-deoxychorismate + L-Glutamate  (cytosol)
   Genes: k141_102_121 or k141_180_23 or (k141_102_121 and k141_180_23)

80. 4-aminobenzoate synthase, EC 4.1.3.38
   4-amino-4-deoxychorismate → 4-Aminobenzoate + H+ + Pyruvate  (cytosol)
   Genes: k141_102_121 or k141_180_23 or k141_202_47 or k141_202_48 or k141_206_15

81. Adenosyl cobinamide kinase, EC 2.7.1.156
   Adenosyl cobinamide + ATP → Adenosyl cobinamide phosphate + ADP + H+  (cytosol)
   Genes: k141_15_33 or k141_202_38

82. 4-amino-2-methyl-5-phosphomethylpyrimidine synthetase
   5-amino-1-(5-phospho-D-ribosyl)imidazole + H2O + NAD+ → 4-Amino-2-methyl-5-phosphomethylpyrimidine + 2 Formate + 3 H+ + NADH  (cytosol)
   Genes: k141_147_15

83. Phosphomethylpyrimidine kinase, EC 2.7.4.7
   4-Amino-2-methyl-5-phosphomethylpyrimidine + ATP → 2-Methyl-4-amino-5-hydroxymethylpyrimidine diphosphate + ADP  (cytosol)
   Genes: k141_231_6

84. 2-Methyl-4-amino-5-hydroxymethylpyrimidine diphosphatase
   2-Methyl-4-amino-5-hydroxymethylpyrimidine diphosphate + H2O → 4-Amino-2-methyl-5-phosphomethylpyrimidine + H+ + Phosphate  (cytosol)
   Genes: k141_202_10 or k141_211_15

85. Aspartate 1-decarboxylase, EC 4.1.1.11, 4.1.1.15
   L-Aspartate + H+ → Beta-Alanine + CO2  (cytosol)
   Genes: k141_125_1 or k141_277_6

86. Pantothenate synthase, EC 6.3.2.1
   Beta-Alanine + ATP + (R)-Pantoate → AMP + H+ + (R)-Pantothenate + Diphosphate  (cytosol)
   Genes: k141_277_3

87. Pantothenate kinase, EC 2.7.1.33
   ATP + (R)-Pantothenate → D-4'-Phosphopantothenate + ADP + H+  (cytosol)
   Genes: k141_34_3

88. Phosphopantothenate-cysteine ligase, EC 6.3.2.5
   D-4'-Phosphopantothenate + CTP + L-Cysteine → N-((R)-4-Phosphopantothenoyl)-L-cysteine + CMP + H+ + Diphosphate  (cytosol)
   Genes: k141_260_27

89. Phosphopantothenoylcysteine decarboxylase, EC 4.1.1.36
   N-((R)-4-Phosphopantothenoyl)-L-cysteine + H+ → CO2 + Pantetheine 4'-phosphate  (cytosol)
   Genes: k141_260_27

90. Pantetheine-phosphate adenylyltransferase, EC 2.7.7.3
   ATP + H+ + Pantetheine 4'-phosphate → Dephospho-CoA + Diphosphate  (cytosol)
   Genes: k141_260_32

91. Dephospho-CoA kinase, EC 2.7.1.24
   ATP + Dephospho-CoA → ADP + CoA + H+  (cytosol)
   Genes: k141_22_10

92. L-aspartate oxidase
   L-Aspartate + Ubiquinone-8 → H+ + Iminoaspartate + Ubiquinol-8  (cytosol)
   Genes: k141_281_55

93. L-aspartate oxidase, EC 1.5.99
   L-Aspartate + Fumarate → H+ + Iminoaspartate + Succinate  (cytosol)
   Genes: k141_281_55

94. L-aspartate oxidase, EC 1.4.3.16
   L-Aspartate + O2 → Hydrogen peroxide + H+ + Iminoaspartate  (cytosol)
   Genes: k141_281_55

95. Biotin synthase, EC 2.8.1.6
   S-Adenosyl-L-methionine + Dethiobiotin + Sulfur → Biotin + 5'-Deoxyadenosine + H+ + L-Methionine  (cytosol)
   Genes: k141_203_106

96. Chorismate pyruvate lyase, EC 4.1.3.40
   Chorismate → 4-Hydroxybenzoate + Pyruvate  (cytosol)
   Genes: k141_202_48 or k141_206_15

97. Cob I yrinate a c diamide adenosyltransferase 1
   ATP + Cob-I-yrinate-a-c-diamide + H+ ⇌ Adenosyl-cobyrinate-a-c-diamide + Inorganic triphosphate  (cytosol)
   Genes: k141_122_8 or k141_208_14

98. Cob I yrinate a c diamide adenosyltransferase 2
   ATP + Cob-I-yrinate-a-c-diamide + H2O → Adenosyl-cobyrinate-a-c-diamide + Phosphate + Diphosphate  (cytosol)
   Genes: k141_270_47

99. 3,4-Dihydroxy-2-butanone-4-phosphate synthase, EC 4.1.99.12
   D-Ribulose 5-phosphate → 3,4-dihydroxy-2-butanone 4-phosphate + Formate  (cytosol)
   Genes: k141_208_23 or k141_70_32

100. Riboflavin synthase, EC 2.5.1.78, 2.5.1.9
   4-(1-D-Ribitylamino)-5-aminouracil + 3,4-dihydroxy-2-butanone 4-phosphate → 6,7-Dimethyl-8-(1-D-ribityl)lumazine + 2 H2O + Phosphate  (cytosol)
   Genes: k141_204_32 or k141_41_32 or (k141_204_32 and k141_41_32)

101. Riboflavin synthase, EC 2.5.1.9
   2 6,7-Dimethyl-8-(1-D-ribityl)lumazine → 4-(1-D-Ribitylamino)-5-aminouracil + Riboflavin C17H20N4O6  (cytosol)
   Genes: k141_204_32 or k141_41_32 or (k141_204_32 and k141_41_32)

102. Flavin reductase, EC 1.5.1.30, 1.5.1.41
   H+ + NADPH + Riboflavin C17H20N4O6 → NADP+ + Reduced riboflavin  (cytosol)
   Genes: k141_90_89 or (k141_86_110 and k141_86_111)

103. Flavin reductase (NAD), EC 1.5.1.36, 1.5.1.41
   H+ + NADH + Riboflavin C17H20N4O6 → NAD+ + Reduced riboflavin  (cytosol)
   Genes: k141_90_89

104. Riboflavin kinase, EC 2.7.1.26
   ATP + Riboflavin C17H20N4O6 → ADP + FMN C17H19N4O9P + H+  (cytosol)
   Genes: k141_22_86

105. FMN adenylyltransferase, EC 2.7.7.2
   ATP + FMN C17H19N4O9P + H+ → FAD + Diphosphate  (cytosol)
   Genes: k141_22_86

106. FMN reductase, EC 1.5.1.-, 1.5.1.36, 1.5.1.39, 1.5.1.41, 1.5.1.42
   FMN C17H19N4O9P + H+ + NADH → Reduced FMN + NAD+  (cytosol)
   Genes: k141_17_29 or k141_7_26 or k141_90_89

107. FMN reductase, EC 1.5.1.-, 1.5.1.38, 1.5.1.39
   FMN C17H19N4O9P + H+ + NADPH → Reduced FMN + NADP+  (cytosol)
   Genes: k141_17_29 or k141_90_89 or (k141_86_110 and k141_86_111)

108. 2,3-dihydroxybenzoylserine hydrolase
   2,3-dihydroxybenzoylserine + H2O → 2,3-Dihydroxybenzoate + L-Serine  (cytosol)

109. 2,3-dihydro-2,3-dihydroxybenzoate dehydrogenase, EC 1.3.1.28
   2,3-Dihydro-2,3-dihydroxybenzoate + NAD+ ⇌ 2,3-Dihydroxybenzoate + H+ + NADH  (cytosol)
   Genes: k141_175_32 or k141_202_51

110. 2,3-dihydroxybenzoate adenylate synthase, EC 2.7.7.58
   2,3-Dihydroxybenzoate + ATP + H+ → (2,3-Dihydroxybenzoyl)adenylate + Diphosphate  (cytosol)
   Genes: k141_175_34

111. Enterochelin synthase
   3 (2,3-Dihydroxybenzoyl)adenylate + 3 L-seryl-AMP → 6 AMP + Enterochelin + 10 H+  (cytosol)
   Genes: k141_175_46

112. (L-seryl)adenylate synthase
   ATP + H+ + L-Serine ⇌ Diphosphate + L-seryl-AMP  (cytosol)
   Genes: k141_175_42

113. Dihydromonapterin reductase
   Dihydromonapterin + H+ + NADPH → NADP+ + Tetrahydromonapterin  (cytosol)
   Genes: k141_133_6

114. DTBTST
   2 S-Adenosyl-L-methionine + Dethiobiotin + Sulfur → Biotin + 2 5'-Deoxyadenosine + 2 L-Methionine  (cytosol)
   Genes: k141_203_106

115. 1-Deoxy-D-xylulose kinase, EC 2.7.1
   ATP + 1-deoxy-D-xylulose → ADP + 1-deoxy-D-xylulose 5-phosphate + H+  (cytosol)
   Genes: k141_12_34

116. Erythrose 4-phosphate dehydrogenase, EC 1.2.1.72
   D-Erythrose 4-phosphate + H2O + NAD+ ⇌ 4-Phospho-D-erythronate + 2 H+ + NADH  (cytosol)
   Genes: k141_102_88 or k141_229_5

117. Erythronate 4-phosphate (4per) dehydrogenase, EC 1.1.1.290
   4-Phospho-D-erythronate + NAD+ ⇌ H+ + NADH + 2-Oxo-3-hydroxy-4-phosphobutanoate  (cytosol)
   Genes: k141_115_14 or k141_117_135

118. FAD reductase, EC 1.5.1.36, 1.5.1.37, 1.5.1.45
   FAD + H+ + NADH → FADH2 + NAD+  (cytosol)
   Genes: k141_90_89

119. FAD reductase, EC 1.5.1.30, 1.5.1.45
   FAD + H+ + NADPH → FADH2 + NADP+  (cytosol)
   Genes: k141_86_110 and k141_86_111

120. GDP diphosphokinase, EC 2.7.6.5
   ATP + GDP → AMP + H+ + Guanosine 3',5'-bis(diphosphate)  (cytosol)
   Genes: k141_260_15 or k141_269_92

121. Guanosine-3',5'-bis(diphosphate) 3'-diphosphatase, EC 3.1.7.2
   H2O + Guanosine 3',5'-bis(diphosphate) → GDP + Diphosphate  (cytosol)
   Genes: k141_260_15 or k141_269_95

122. Glutathione hydralase (periplasmic), EC 3.4.19.13
   Reduced glutathione + H2O → Cys Gly + L-Glutamate  (periplasm)
   Genes: k141_180_105

123. GTP cyclohydrolase I, EC 3.5.4.16
   GTP + H2O → 2-Amino-4-hydroxy-6-(erythro-1,2,3-trihydroxypropyl)dihydropteridine triphosphate + Formate + H+  (cytosol)
   Genes: k141_225_20 or k141_28_9

124. Dihydroneopterin triphosphate pyrophosphatase, EC 3.6.1.67
   2-Amino-4-hydroxy-6-(erythro-1,2,3-trihydroxypropyl)dihydropteridine triphosphate + H2O → Dihydroneopterin monophosphate + H+ + Diphosphate  (cytosol)
   Genes: k141_102_69 or k141_173_48 or k141_22_13 or k141_269_44 or k141_275_33 or k141_90_54

125. Dihydroneopterin monophosphate dephosphorylase, EC 3.6.1.-
   Dihydroneopterin monophosphate + H2O → Dihydroneopterin + Phosphate  (cytosol)
   Genes: k141_173_48 or k141_266_35 or k141_269_44 or k141_275_33 or k141_90_54

126. Dihydroneopterin aldolase reversible, EC 4.1.2.25
   Dihydroneopterin ⇌ 6-hydroxymethyl dihydropterin + Glycolaldehyde  (cytosol)
   Genes: k141_70_21 or k141_7_52

127. 6-hydroxymethyl-dihydropterin pyrophosphokinase, EC 2.7.6.3
   6-hydroxymethyl dihydropterin + ATP → 6-hydroxymethyl-dihydropterin pyrophosphate + AMP + H+  (cytosol)
   Genes: k141_28_9 or k141_87_46

128. GTP cyclohydrolase II (25drapp), EC 3.5.4.25
   GTP + 3 H2O → 2,5-Diamino-6-(ribosylamino)-4-(3H)-pyrimidinone 5'-phosphate + Formate + 2 H+ + Diphosphate  (cytosol)
   Genes: k141_208_23 or k141_70_32

129. Diaminohydroxyphosphoribosylaminopryrimidine deaminase (25drapp), EC 3.5.4.26
   2,5-Diamino-6-(ribosylamino)-4-(3H)-pyrimidinone 5'-phosphate + H2O + H+ → 5-Amino-6-(5'-phosphoribosylamino)uracil + Ammonium  (cytosol)
   Genes: k141_41_33

130. 5-amino-6-(5-phosphoribosylamino)uracil reductase, EC 1.1.1.193
   5-Amino-6-(5'-phosphoribosylamino)uracil + H+ + NADPH → 5-Amino-6-(5'-phosphoribitylamino)uracil + NADP+  (cytosol)
   Genes: k141_41_33

131. Pyrimidine phosphatase, EC 3.1.3.-, 3.1.3.104
   5-Amino-6-(5'-phosphoribitylamino)uracil + H2O → 4-(1-D-Ribitylamino)-5-aminouracil + Phosphate  (cytosol)
   Genes: k141_203_33 or k141_41_32 or k141_63_12 or k141_90_46

132. GTP diphosphokinase, EC 2.7.6.5
   ATP + GTP → AMP + Guanosine 3'-diphosphate 5'-triphosphate + H+  (cytosol)
   Genes: k141_260_15 or k141_269_92

133. Guanosine 3'-diphosphate 5'-triphosphate 3'-diphosphatase, EC 3.1.7.2
   Guanosine 3'-diphosphate 5'-triphosphate + H2O → GTP + Diphosphate  (cytosol)
   Genes: k141_260_15 or k141_269_95

134. Guanosine-5'-triphosphate,3'-diphosphate diphosphatase, EC 3.6.1.11, 3.6.1.40
   Guanosine 3'-diphosphate 5'-triphosphate + H2O → H+ + Phosphate + Guanosine 3',5'-bis(diphosphate)  (cytosol)
   Genes: k141_141_45 or k141_90_14

135. Hydroxyethylthiazole kinase, EC 2.7.1.50
   4-Methyl-5-(2-hydroxyethyl)-thiazole + ATP → 4-Methyl-5-(2-phosphoethyl)-thiazole + ADP + H+  (cytosol)
   Genes: k141_231_7 or k141_41_23

136. Hydroxymethylpyrimidine kinase (ATP), EC 2.7.1.49
   4-Amino-5-hydroxymethyl-2-methylpyrimidine + ATP → 4-Amino-2-methyl-5-phosphomethylpyrimidine + ADP + H+  (cytosol)
   Genes: k141_204_60 or k141_231_6 or k141_270_11 or k141_270_16

137. Isochorismate synthase, EC 5.4.4.2
   Chorismate ⇌ Isochorismate  (cytosol)
   Genes: k141_117_81 or k141_175_35

138. Isochorismatase, EC 3.3.2.1
   H2O + Isochorismate → 2,3-Dihydro-2,3-dihydroxybenzoate + Pyruvate  (cytosol)
   Genes: k141_175_33

139. Lipoate-ATP adenylate transferase, EC 2.7.7.63, 6.3.1.20
   ATP + Lipoate + H+ → Lipoyl-AMP + Diphosphate  (cytosol)
   Genes: k141_137_26

140. Lipoyl-adenylate protein ligase
   Lipoyl-AMP → AMP + Lipoate (protein bound)  (cytosol)
   Genes: k141_137_26

141. 3-methyl-2-oxobutanoate hydroxymethyltransferase, EC 2.1.2.11
   3-Methyl-2-oxobutanoate + H2O + 5,10-Methylenetetrahydrofolate → 2-Dehydropantoate + 5,6,7,8-Tetrahydrofolate  (cytosol)
   Genes: k141_277_2

142. 2-dehydropantoate 2-reductase, EC 1.1.1.169
   2-Dehydropantoate + H+ + NADPH → NADP+ + (R)-Pantoate  (cytosol)
   Genes: k141_41_22 or k141_90_10

143. NAD diphosphatase, EC 3.6.1.22, 3.6.1.9
   H2O + NAD+ → AMP + 2 H+ + NMN  (cytosol)
   Genes: k141_147_17 or k141_270_9

144. Nicotinamide-nucleotide adenylyltransferase, EC 2.7.7.1, 2.7.7.18
   ATP + H+ + NMN → NAD+ + Diphosphate  (cytosol)
   Genes: k141_137_22 or k141_228_10

145. Nicotinamide-nucleotide amidase, EC 3.5.1.42
   H2O + NMN → Ammonium + Nicotinate D-ribonucleotide  (cytosol)
   Genes: k141_86_39

146. NMN nucleosidase, EC 3.2.2.14
   H2O + NMN → H+ + Nicotinamide + Alpha-D-Ribose 5-phosphate  (cytosol)
   Genes: k141_228_15

147. Nicotinamidase, EC 3.5.1.19
   H2O + Nicotinamide → Nicotinate + Ammonium  (cytosol)
   Genes: k141_102_77 or k141_90_69

148. Nicotinic acid mononucleotide pyrophosphorylase, EC 6.3.4.21
   ATP + H2O + Nicotinate + 5-Phospho-alpha-D-ribose 1-diphosphate → ADP + Nicotinate D-ribonucleotide + Phosphate + Diphosphate  (cytosol)
   Genes: k141_17_23

149. NAD kinase, EC 2.7.1.23
   ATP + NAD+ → ADP + H+ + NADP+  (cytosol)
   Genes: k141_94_57

150. NAD synthase (nh3), EC 6.3.1.5, 6.3.5.1
   ATP + Deamino-NAD+ + Ammonium → AMP + H+ + NAD+ + Diphosphate  (cytosol)
   Genes: k141_102_49

151. Nmn hydrolysis, EC 3.1.3.-, 3.1.3.5
   H2O + NMN → Phosphate + N Ribosylnicotinamide  (extracellular space)
   Genes: k141_86_112

152. Pyridoxamine kinase, EC 2.7.1.35
   ATP + Pyridoxamine → ADP + H+ + Pyridoxamine 5'-phosphate  (cytosol)
   Genes: k141_204_60 or k141_270_16

153. Ribosylnicotinamide kinase, EC 2.7.1.22
   ATP + N Ribosylnicotinamide → ADP + H+ + NMN  (cytosol)
   Genes: k141_137_22

154. L threonine phosphate decarboxylase, EC 4.1.1.81
   H+ + L-Threonine O-3-phosphate → D-1-Aminopropan-2-ol O-phosphate + CO2  (cytosol)
   Genes: k141_168_70

155. Thiamine kinase, EC 2.7.1.89
   ATP + Thiamin → ADP + H+ + Thiamin monophosphate  (cytosol)
   Genes: k141_202_38

156. Tyrosine lyase, EC 4.1.99.19
   S-Adenosyl-L-methionine + NADPH + L-Tyrosine → P-Cresol + 5'-Deoxyadenosine + Dehydroglycine + H+ + L-Methionine + NADP+  (cytosol)
   Genes: k141_147_11

157. Fe(III) reduction
   FADH2 + 2 Iron (Fe3+) → FAD + 2 Fe2+ + 2 H+  (cytosol)
   Genes: k141_90_89

158. Iron-sulfur cluster repair
   [3Fe-4S] damaged iron-sulfur cluster + Fe2+ → [4Fe-4S] iron-sulfur cluster  (cytosol)
   Genes: k141_19_13

159. Iron-sulfur cluster damage (nitrous oxide, spontaneous)
   2 [4Fe-4S] iron-sulfur cluster + 2 H+ + 2 Nitric oxide → 2 [3Fe-4S] damaged iron-sulfur cluster + 2 Iron (Fe3+) + H2O + Nitrous oxide  (cytosol)
   Genes: none (spontaneous)

Subsystem: Cofactor and Prosthetic Group Biosynthesis